Pathway: Sulfur cycle - Microbacterium oryzae
KEGG pathway moj01320
Organism: Microbacterium oryzae (Prokaryotes > Bacteria > Actinomycetota > Microbacterium)
Derived from the reference map by orthology, which does not show that the pathway is active here.
Class: Pathway map

Assimilatory sulfate reduction, sulfate => H2S (module M00176, partly present)
1. Sulfate => Adenylyl sulfate. ATP + Sulfate <=> Diphosphate + Adenylyl sulfate (R00529, EC 2.7.7.4). Catalysed by sulfate adenylyltransferase subunit 1: D7D94_08035; sulfate adenylyltransferase subunit 2: cysD (D7D94_08030).
2. Adenylyl sulfate => 3'-Phosphoadenylyl sulfate. Reaction R00509. No gene is listed for this step.
3. 3'-Phosphoadenylyl sulfate => Sulfite. Thioredoxin + 3'-Phosphoadenylyl sulfate <=> Thioredoxin disulfide + Sulfite + Adenosine 3',5'-bisphosphate (R02021, EC 1.8.4.8). Catalysed by phosphoadenosine phosphosulfate reductase: D7D94_08025.
4. Sulfite => Hydrogen sulfide. Hydrogen sulfide + 6 Oxidized ferredoxin + 3 H2O <=> Sulfite + 6 Reduced ferredoxin + 6 H+ (R00859, EC 1.8.7.1). Catalysed by sulfite reductase (ferredoxin): D7D94_08020.

Modules complete in this genome
* Cysteine biosynthesis, serine => cysteine (M00021)
